coniferin metabolism in an organism or community that the file does not name
Subsystem of MAG9 (Sahak212/metabolic_models), a genome-scale metabolic model of an organism or community that the file does not name. It holds 3 reactions and 1 gene.

1. UDPglucose:coniferyl-alcohol 4'-beta-D-glucosyltransferase (rxn01888_c0), EC 2.4.1.111
   UDP-glucose + Coniferol <-> UDP + Coniferin  (cytosol)
   Genes: contig_201_pilon_pilon_922847_921435

2. UDPglucose:coniferyl-alcohol 4'-beta-D-glucosyltransferase (rxn02575_c0), EC 2.4.1.111
   UDP-glucose + Sinapyl alcohol <-> UDP + Syringin  (cytosol)
   Genes: contig_201_pilon_pilon_922847_921435

3. UDPglucose:coniferyl-alcohol 4'-beta-D-glucosyltransferase (rxn02815_c0), EC 2.4.1.111
   UDP-glucose + p-Coumaryl alcohol <-> UDP + p-Coumaryl alcohol 4-O-glucoside  (cytosol)
   Genes: contig_201_pilon_pilon_922847_921435